Peptide metabolism in Enterococcus faecalis B3286
Subsystem of AGORA2 Enterococcus faecalis B3286, a genome-scale metabolic model of Enterococcus faecalis B3286, version 2.01. It holds 18 reactions and 2 genes.

- L-alanyl-L-aspartate + H2O <=> L-alanine + L-aspartate in the cytosol. Hydrolysis of L-alanyl-L-aspartate (EC 3.4.11.23), encoded by SQ1_RS14880 or SQ1_RS08905.
- L-alanyl-L-glutamine + H2O <=> L-alanine + L-glutamine in the cytosol. Hydrolysis of L-alanyl-L-glutamine (EC 3.4.11.23), encoded by SQ1_RS14880 or SQ1_RS08905.
- L-alanyl-L-glutamate + H2O <=> L-alanine + L-glutamate in the cytosol. Hydrolysis of L-alanyl-L-glutamate (EC 3.4.11.23), encoded by SQ1_RS14880 or SQ1_RS08905.
- L-alanylglycine + H2O <=> L-alanine + Glycine in the cytosol. Hydrolysis of L-alanylglycine (EC 3.4.11.23), encoded by SQ1_RS14880 or SQ1_RS08905.
- L-alanyl-L-histidine + H2O <=> L-alanine + L-histidine in the cytosol. Hydrolysis of L-alanyl-L-histidine (EC 3.4.11.23), encoded by SQ1_RS14880 or SQ1_RS08905.
- L-alanyl-L-leucine + H2O <=> L-alanine + L-leucine in the cytosol. Hydrolysis of L-alanyl-L-leucine (EC 3.4.11.23), encoded by SQ1_RS14880 or SQ1_RS08905.
- L-alanyl-L-threonine + H2O <=> L-alanine + L-threonine in the cytosol. Hydrolysis of L-alanyl-L-threonine (EC 3.4.11.23), encoded by SQ1_RS14880 or SQ1_RS08905.
- H2O + L-methionyl-L-alanine <=> L-alanine + L-methionine in the cytosol. Hydrolysis of L-methionyl-L-alanine (EC 3.4.11.23), encoded by SQ1_RS14880 or SQ1_RS08905.
- Glycyl-L-methionine + H2O <=> Glycine + L-methionine in the cytosol. Hydrolysis of Glycyl-L-methionine (EC 3.4.11.23), encoded by SQ1_RS14880 or SQ1_RS08905.
- Glycyl-L-asparagine + H2O <=> L-asparagine + Glycine in the cytosol. Hydrolysis of Glycyl-L-asparagine (EC 3.4.11.23), encoded by SQ1_RS14880 or SQ1_RS08905.
- Glycyl-L-aspartate + H2O <=> L-aspartate + Glycine in the cytosol. Hydrolysis of Glycyl-L-aspartate (EC 3.4.11.23), encoded by SQ1_RS14880 or SQ1_RS08905.
- Glycyl-L-glutamine + H2O <=> L-glutamine + Glycine in the cytosol. Hydrolysis of Glycyl-L-glutamine (EC 3.4.11.23), encoded by SQ1_RS14880 or SQ1_RS08905.
- Glycyl-L-glutamate + H2O <=> L-glutamate + Glycine in the cytosol. Hydrolysis of Glycyl-L-glutamate (EC 3.4.11.23), encoded by SQ1_RS14880 or SQ1_RS08905.
- Glycylleucine + H2O <=> Glycine + L-leucine in the cytosol. Hydrolysis of Glycylleucine (EC 3.4.11.2), encoded by SQ1_RS14880 or SQ1_RS08905.
- Glycylphenylalanine + H2O <=> Glycine + L-phenylalanine in the cytosol. Hydrolysis of Glycylphenylalanine (EC 3.4.11.2), encoded by SQ1_RS14880 or SQ1_RS08905.
- Glycylproline + H2O <=> Glycine + L-proline in the cytosol. Hydrolysis of Prolylglycine (EC 3.4.13.18), encoded by SQ1_RS14880 or SQ1_RS08905.
- Glycyl-L-tyrosine + H2O <=> Glycine + L-tyrosine in the cytosol. Hydrolysis of Glycyl-L-tyrosine (EC 3.4.11.23), encoded by SQ1_RS14880 or SQ1_RS08905.
- Gly-Cys + H2O => L-cysteine + Glycine in the cytosol. Gly-Cys aminopeptidase, encoded by SQ1_RS14880 or SQ1_RS08905.

Genes: SQ1_RS14880, SQ1_RS08905